# Carbon fixation pathways in prokaryotes - Alcanivorax sp. NBRC 101098
KEGG pathway aln00720
Organism: Alcanivorax sp. NBRC 101098 (Prokaryotes > Bacteria > other Gammaproteobacteria > Alcanivorax)
The steps and any description are KEGG's general ones. This genome's genes are matched to them by orthology.
Class: Metabolism > Energy metabolism

Carbon fixation is an important pathway for autotrophs living in various environments. Plants and cyanobacteria fix CO2 as organic compounds using solar energy mainly by the reductive pentose phosphate cycle (also called Calvin cycle, Calvin-Benson cycle, or Calvin-Benson-Bassham cycle). There are, at least, five additional carbon fixation pathways known to exist in autotrophic bacteria and archaea, which differ in reducing compounds, energy source, and oxygen sensitivity of enzymes. (i) The reductive citric acid cycle (Arnon-Buchanan cycle) is found in microaerophiles and anaerobes, such as green sulfur bacteria. In one complete turn of this cycle, four molecules of CO2 are fixed by the enzymes that are sensitive to oxygen, resulting in the production of one molecule of oxaloacetate, which is itself an intermediate of the cycle. (ii) The reductive acetyl-CoA pathway (Wood-Ljungdahl pathway) is found in strictly anaerobic bacteria and archaea (Proteobacteria, Planctomycetes, Spirochaetes, and Euryarchaeota), some of which are methane-forming. A bifunctional enzyme, carbon monoxide dehydrogenase/acetyl-CoA synthase, catalyzes the reactions from CO2 to CO and from CO2 to a methyl group, and then to generate acetyl-CoA. (iii) The 3-hydroxypropionate bicycle is found in some green non-sulphur bacteria of the family Chloroflexaceae. In one complete turn of this bicycle, three molecules of bicarbonate are converted into one molecule of pyruvate. In addition, this bicycle provides the secondary benefit of useful intermediates for biosynthesis: acetyl-CoA, glyoxylate, and succinyl-CoA. (iv) The hydroxypropionate-hydroxybutyrate cycle is found in aerobic Crenarchaeota, Acidianus, Metallosphaera, and Sulfolobales. Some of the intermediates and the carboxylation reactions are the same as in the 3-hydroxypropionate bicycle. One complete turn of this cycle generates two molecules of acetyl-CoA, one of which is reutilized in the the cycle and the other is removed for cell material biosynthesis. (v) The dicarboxylate-hydroxybutyrate cycle was named after its intermediates: succinate (a kind of dicarboxylate) and hydroxybutyrate. This cycle has been found only in Ignicoccus hospitals, a strictly anaerobic hyperthermophilic archaea. Recent genome study suggests that this cycle may exist in Desulfurococcales (to which Ignicoccus belongs) and Thermoproteales (a taxon close to the origin of archaea). The first half of the cycle, from acetyl-CoA to succinate-CoA, corresponds to the reductive citric acid cycle and the latter half of the cycle, from succinate-CoA to two molecules of acetyl-CoA, corresponds to the hydroxypropionate-hydroxybutyrate cycle.

## Reductive citrate cycle (Arnon-Buchanan cycle) (module M00173, partly present)
1) Acetyl-CoA => Pyruvate. Reaction R01196 or R10866. No gene is listed for this step.
2) Pyruvate => Phosphoenolpyruvate. ATP + Pyruvate + H2O <=> AMP + Phosphoenolpyruvate + Orthophosphate (R00199, EC 2.7.9.2). Catalysed by pyruvate, water dikinase: AS19_14750.
3) Phosphoenolpyruvate => Oxaloacetate. Orthophosphate + Oxaloacetate <=> H2O + Phosphoenolpyruvate + CO2 (R00345, EC 4.1.1.31). Catalysed by phosphoenolpyruvate carboxylase: AS19_06990.
4) Oxaloacetate => (S)-Malate. (S)-Malate + NAD+ <=> Oxaloacetate + NADH + H+ (R00342, EC 1.1.1.37). Catalysed by malate dehydrogenase: AS19_13200.
5) (S)-Malate <=> Fumarate. (S)-Malate <=> Fumarate + H2O (R01082, EC 4.2.1.2). Catalysed by fumarate hydratase, class I: AS19_15920; fumarate hydratase, class II: AS19_28180.
6) Fumarate <=> Succinate. Quinone + Succinate <=> Hydroquinone + Fumarate (R02164, EC 1.3.5.1). Catalysed by succinate dehydrogenase flavoprotein subunit: AS19_15490; succinate dehydrogenase iron-sulfur subunit: AS19_15480; succinate dehydrogenase cytochrome b subunit: AS19_15510; succinate dehydrogenase membrane anchor subunit: AS19_15500.
7) Succinate => Succinyl-CoA. ATP + Succinate + CoA <=> ADP + Orthophosphate + Succinyl-CoA (R00405, EC 6.2.1.5). Catalysed by succinyl-CoA synthetase alpha subunit: AS19_15430; succinyl-CoA synthetase beta subunit: AS19_15440.
8) Succinyl-CoA => 2-Oxoglutarate. Reaction R01197. No gene is listed for this step.
9) 2-Oxoglutarate => Isocitrate. Isocitrate + NADP+ <=> 2-Oxoglutarate + CO2 + NADPH + H+ (R00267, EC 1.1.1.42). Catalysed by isocitrate dehydrogenase: AS19_13530, AS19_13540.
10) Isocitrate => cis-Aconitate. Isocitrate <=> cis-Aconitate + H2O (R01900, EC 4.2.1.3). Catalysed by aconitate hydratase 2 / 2-methylisocitrate dehydratase: AS19_12730; aconitate hydratase A / 2-methylisocitrate dehydratase: AS19_07130.
11) cis-Aconitate => Citrate. Citrate <=> cis-Aconitate + H2O (R01325, EC 4.2.1.3). Catalysed by aconitate hydratase 2 / 2-methylisocitrate dehydratase: AS19_12730; aconitate hydratase A / 2-methylisocitrate dehydratase: AS19_07130.
12) Citrate => (3S)-Citryl-CoA. Reaction R01322. No gene is listed for this step.
13) (3S)-Citryl-CoA => Oxaloacetate + Acetyl-CoA. Reaction R00354. No gene is listed for this step.

## Further reactions
  Acetyl-CoA => Malonyl-CoA. ATP + Acetyl-CoA + HCO3- <=> ADP + Orthophosphate + Malonyl-CoA (R00742, EC 6.4.1.2). Catalysed by acetyl-CoA carboxylase, biotin carboxylase subunit: AS19_20740; acetyl-CoA carboxylase carboxyl transferase subunit alpha: AS19_12280; acetyl-CoA carboxylase carboxyl transferase subunit beta: AS19_15080; acetyl-CoA carboxylase biotin carboxyl carrier protein: AS19_20730.
  Acetoacetyl-CoA => Acetyl-CoA. 2 Acetyl-CoA <=> CoA + Acetoacetyl-CoA (R00238, EC 2.3.1.9). Catalysed by acetyl-CoA C-acetyltransferase: AS19_06650, AS19_16190, AS19_17680.
  10-Formyltetrahydrofolate => 5,10-Methenyltetrahydrofolate. 5,10-Methenyltetrahydrofolate + H2O <=> 10-Formyltetrahydrofolate + H+ (R01655, EC 3.5.4.9). Catalysed by methylenetetrahydrofolate dehydrogenase (NADP+) / methenyltetrahydrofolate cyclohydrolase: AS19_12800.
  5,10-Methenyltetrahydrofolate => 5,10-Methylenetetrahydrofolate. 5,10-Methylenetetrahydrofolate + NADP+ <=> 5,10-Methenyltetrahydrofolate + NADPH (R01220, EC 1.5.1.5). Catalysed by methylenetetrahydrofolate dehydrogenase (NADP+) / methenyltetrahydrofolate cyclohydrolase: AS19_12800.
  5,10-Methylenetetrahydrofolate => 5-Methyltetrahydrofolate. 5-Methyltetrahydrofolate + NAD+ <=> 5,10-Methylenetetrahydrofolate + NADH + H+ (R07168, EC 1.5.1.54). Catalysed by methylenetetrahydrofolate reductase (NADH): AS19_26790.
  Acetate => Acetyl-CoA. ATP + Acetate + CoA <=> AMP + Diphosphate + Acetyl-CoA (R00235, EC 6.2.1.1). Catalysed by acetyl-CoA synthetase: AS19_03450.
